sMtb_sbml_2 (erolkavvas/iEK1011_materials): Glycolysis / Gluconeogenesis
Organism: Mycobacterium tuberculosis H37Rv
21 reactions and 29 genes.

1. R00754 (ADHA), EC 1.1.1.1
   H+ + NADH + Acetaldehyde <=> NAD+ + Ethanol  (cytoplasm)
   Genes: adhA [Rv1862] or adh [Rv1530] or adhE1 [Rv0162c] or adhB [Rv0761c]

2. R00746 (ADHC1), EC 1.1.1.2
   H+ + NADPH + Acetaldehyde <=> NADP+ + Ethanol  (cytoplasm)
   Genes: adhC [Rv3045]

3. R00710 (ACAL), EC 1.2.1.3, 1.2.1.-, 1.2.1.-
   H2O + NAD+ + Acetaldehyde => H+ + NADH + Acetate  (cytoplasm)
   Genes: Rv0458 or Rv0147 or aldA [Rv0768]

4. R02185 (PPGK2), EC 2.7.1.63
   D-Glucose + Polyphosphate => D-Glucose 6-phosphate  (cytoplasm)
   Genes: ppgK [Rv2702]

5. R00771 (PGI), EC 5.3.1.9
   D-Glucose 6-phosphate <=> D-Fructose 6-phosphate  (cytoplasm)
   Genes: pgi [Rv0946c]

6. R00756 (PFKA), EC 2.7.1.11
   ATP + D-Fructose 6-phosphate => ADP + D-Fructose 1,6-bisphosphate  (cytoplasm)
   Genes: pfkA [Rv3010c]

7. R01070 (FBA2), EC 4.1.2.13
   D-Fructose 1,6-bisphosphate <=> D-Glyceraldehyde 3-phosphate + Glycerone phosphate  (cytoplasm)
   Genes: fba [Rv0363c]

8. R01015 (TPIA), EC 5.3.1.1
   Glycerone phosphate <=> D-Glyceraldehyde 3-phosphate  (cytoplasm)
   Genes: tpi [Rv1438]

9. R01061 (GAP), EC 1.2.1.12
   Orthophosphate + NAD+ + D-Glyceraldehyde 3-phosphate <=> H+ + NADH + 3-Phospho-D-glyceroyl phosphate  (cytoplasm)
   Genes: gap [Rv1436]

10. R01512 (PGK), EC 2.7.2.3
   ADP + 3-Phospho-D-glyceroyl phosphate <=> ATP + 3-Phospho-D-glycerate  (cytoplasm)
   Genes: pgk [Rv1437]

11. R01518 (GPM2), EC 5.4.2.1
   3-Phospho-D-glycerate <=> 2-Phospho-D-glycerate  (cytoplasm)
   Genes: gpm2 [Rv3214] or gpm1 [Rv0489]

12. R00658 (ENO), EC 4.2.1.11
   2-Phospho-D-glycerate <=> H2O + Phosphoenolpyruvate  (cytoplasm)
   Genes: eno [Rv1023]

13. R00431 (PCKA), EC 4.1.1.32
   CO2 + Phosphoenolpyruvate + GDP => GTP + Oxaloacetate  (cytoplasm)
   Genes: pckA [Rv0211]

14. R00200 (PYKA), EC 2.7.1.40
   ADP + Phosphoenolpyruvate => ATP + Pyruvate  (cytoplasm)
   Genes: pykA [Rv1617]

15. ACEE, EC 1.2.4.1
   Pyruvate + Lipoamide => CO2 + S-Acetyldihydrolipoamide  (cytoplasm)
   Genes: aceE [Rv2241]

16. DLAT, EC 2.3.1.12
   CoA + S-Acetyldihydrolipoamide <=> Acetyl-CoA + Dihydrolipoamide  (cytoplasm)
   Genes: dlaT [Rv2215] or bkdC [Rv2495c]

17. R01698 (LPDC1), EC 1.8.1.4
   NAD+ + Dihydrolipoamide <=> H+ + NADH + Lipoamide  (cytoplasm)
   Genes: lpdC [Rv0462]

18. R00206 (PPDK), EC 2.7.9.1
   ATP + Orthophosphate + Pyruvate => Phosphoenolpyruvate + Diphosphate + AMP  (cytoplasm)
   Genes: ppdK [Rv1127c]

19. R04780 (GLPX), EC 3.1.3.11
   H2O + D-Fructose 1,6-bisphosphate => Orthophosphate + D-Fructose 6-phosphate  (cytoplasm)
   Genes: glpX [Rv1099c] or cysQ [Rv2131c]

20. R00959 (PGMA2), EC 5.4.2.2
   D-Glucose 6-phosphate <=> D-Glucose 1-phosphate  (cytoplasm)
   Genes: pgmA [Rv3068c]

21. R00299 (PPGK1), EC 2.7.1.-
   ATP + D-Glucose => ADP + D-Glucose 6-phosphate  (cytoplasm)
   Genes: ppgK [Rv2702] or Rv0650

Genes: tpi, fba, aceE, adhA, adh, adhE1, adhB, pckA, eno, dlaT, bkdC, pgk, pgi, pgmA, pfkA, pykA, Rv0458, Rv0147, aldA, adhC, ppgK, Rv0650, gap, glpX, cysQ, gpm2, gpm1, lpdC, ppdK